blankName (QuantitativeBiology/ai-hackathon-humangem): Transport reactions (part 18 of 19)
Organism: Homo sapiens
4157 reactions and 563 genes.

3791. MAR10109
   ATP [cytosol] + H2O [cytosol] + glycodehydrocholic acid [cytosol] -> ADP [cytosol] + H+ [cytosol] + Pi [cytosol] + glycodehydrocholic acid [extracellular]
   Genes: ABCB11 or ABCC3
   Evidence: PMID 17404808, 19498215

3792. MAR10115
   ATP [cytosol] + H2O [cytosol] + tauro-beta-muricholic acid [cytosol] -> ADP [cytosol] + H+ [cytosol] + Pi [cytosol] + tauro-beta-muricholic acid [extracellular]
   Genes: ABCB11 or ABCC3
   Evidence: PMID 17404808, 19498215

3793. MAR10117
   ATP [cytosol] + H2O [cytosol] + tauro-omega-muricholic acid [cytosol] -> ADP [cytosol] + H+ [cytosol] + Pi [cytosol] + tauro-omega-muricholic acid [extracellular]
   Genes: ABCB11 or ABCC3
   Evidence: PMID 17404808, 19498215

3794. MAR10126
   ATP [cytosol] + H2O [cytosol] + glycohyodeoxycholic acid [cytosol] -> ADP [cytosol] + H+ [cytosol] + Pi [cytosol] + glycohyodeoxycholic acid [extracellular]
   Genes: ABCB11 or ABCC3
   Evidence: PMID 17404808, 19498215

3795. MAR13084
   dAMP [cytosol] <-> dAMP [nucleus]

3796. MAR13086
   RNA [nucleus] -> RNA [cytosol]
   Genes: NUP160 and TPR and NDC1 and NUP133 and NUP37 and SEH1L and NUP50 and AAAS and NUP188 and RAE1 and NUP93 and NUP88 and NUP98 and NUP107 and NUP155 and GLE1 and NUP43 and NUP153 and NUP85 and NUP214 and NUP210 and NUP42 and NUP54 and NUP58 and RANBP2 and AHCTF1 and NUP205 and SEC13 and DDX19B and NUP35 and POM121 and NUP62
   Evidence: PMID 25836925

3797. MAR20113
   MAM00185c [cytosol] <-> MAM00185m [mitochondria]

3798. MAR20115
   AMP [cytosol] <-> AMP [peroxisome]
   Genes: SLC25A17
   Evidence: PMID 22185573

3799. MAR20116
   ADP [cytosol] <-> ADP [peroxisome]
   Genes: SLC25A17
   Evidence: PMID 22185573

3800. MAR20118
   CoA [peroxisome] + FMN [cytosol] <-> CoA [cytosol] + FMN [peroxisome]
   Genes: SLC25A17
   Evidence: PMID 22185573

3801. MAR20119
   FAD [peroxisome] + FMN [cytosol] <-> FAD [cytosol] + FMN [peroxisome]
   Genes: SLC25A17
   Evidence: PMID 22185573

3802. MAR20120
   FMN [cytosol] + NAD+ [peroxisome] <-> FMN [peroxisome] + NAD+ [cytosol]
   Genes: SLC25A17
   Evidence: PMID 22185573

3803. MAR20121
   AMP [peroxisome] + FMN [cytosol] <-> AMP [cytosol] + FMN [peroxisome]
   Genes: SLC25A17
   Evidence: PMID 22185573

3804. MAR20122
   ADP [peroxisome] + FMN [cytosol] <-> ADP [cytosol] + FMN [peroxisome]
   Genes: SLC25A17
   Evidence: PMID 22185573

3805. MAR20123
   CoA [peroxisome] + FAD [cytosol] <-> CoA [cytosol] + FAD [peroxisome]
   Genes: SLC25A17
   Evidence: PMID 22185573

3806. MAR20124
   FAD [cytosol] + NAD+ [peroxisome] <-> FAD [peroxisome] + NAD+ [cytosol]
   Genes: SLC25A17
   Evidence: PMID 22185573

3807. MAR20125
   AMP [peroxisome] + FAD [cytosol] <-> AMP [cytosol] + FAD [peroxisome]
   Genes: SLC25A17
   Evidence: PMID 22185573

3808. MAR20126
   ADP [peroxisome] + FAD [cytosol] <-> ADP [cytosol] + FAD [peroxisome]
   Genes: SLC25A17
   Evidence: PMID 22185573

3809. MAR20127
   CoA [peroxisome] + NAD+ [cytosol] <-> CoA [cytosol] + NAD+ [peroxisome]
   Genes: SLC25A17
   Evidence: PMID 22185573

3810. MAR20128
   AMP [peroxisome] + NAD+ [cytosol] <-> AMP [cytosol] + NAD+ [peroxisome]
   Genes: SLC25A17
   Evidence: PMID 22185573

3811. MAR20129
   ADP [peroxisome] + NAD+ [cytosol] <-> ADP [cytosol] + NAD+ [peroxisome]
   Genes: SLC25A17
   Evidence: PMID 22185573

3812. MAR20130
   AMP [cytosol] + CoA [peroxisome] <-> AMP [peroxisome] + CoA [cytosol]
   Genes: SLC25A17
   Evidence: PMID 22185573

3813. MAR20131
   ADP [cytosol] + CoA [peroxisome] <-> ADP [peroxisome] + CoA [cytosol]
   Genes: SLC25A17
   Evidence: PMID 22185573

3814. MAR20165
   GTP [cytosol] <-> GTP [mitochondria]
   Genes: SLC25A36 or SLC25A33
   Evidence: PMID 25320081

3815. Transport (ATP-Dependent) into Extracellular Space
   (2R)-pristanic acid [cytosol] + ATP [cytosol] + H2O [cytosol] -> (2R)-pristanic acid [extracellular] + ADP [cytosol] + H+ [cytosol] + Pi [cytosol]
   Evidence: PMID 9831619, 5555776, 23104810

3816. MAR09580
   Ca2+ [cytosol] + 4 Li+ [extracellular] -> Ca2+ [extracellular] + 4 Li+ [cytosol]
   Genes: SLC8B1

3817. Na+/Ca2+-NH4+ Antiport
   Ca2+ [extracellular] + 4 Na+ [cytosol] + NH4+ [extracellular] <-> Ca2+ [cytosol] + 4 Na+ [extracellular] + NH4+ [cytosol]
   Genes: SLC24A1 or SLC24A2
   Evidence: PMID 10484410, 10662833, 11294880, 12379639, 14770312, 9478004

3818. MAR07629, EC 3.6.3.8
   ATP [cytosol] + 2 Ca2+ [cytosol] + H2O [cytosol] -> ADP [cytosol] + 2 Ca2+ [extracellular] + H+ [cytosol] + Pi [cytosol]
   Genes: ATP2C1 or ATP2B4 or ATP2C2 or ATP2B3 or ATP2B1 or ATP2A3 or ATP2B2 or ATP2A2 or ATP2A1

3819. Transport of Homocarnosine
   Ca2+ [cytosol] + H+ [extracellular] + homocarnosine [cytosol] <-> Ca2+ [extracellular] + H+ [cytosol] + homocarnosine [extracellular]
   Evidence: PMID 24514908

3820. Calcium (Ca+2) Transport via Diffusion (Extracellular to Cytosol)
   Ca2+ [extracellular] <-> Ca2+ [cytosol]
   Evidence: PMID 21749716

3821. MAR07630
   Ca2+ [cytosol] + 3 Na+ [extracellular] -> Ca2+ [extracellular] + 3 Na+ [cytosol]
   Genes: SLC8A3 or SLC8A2 or SLC8A1

3822. MAR07631
   Ca2+ [cytosol] + K+ [cytosol] + 4 Na+ [extracellular] -> Ca2+ [extracellular] + K+ [extracellular] + 4 Na+ [cytosol]
   Genes: SLC24A1 or SLC24A4 or SLC24A2 or SLC24A3 or SLC24A5

3823. MAR07632
   Ca2+ [cytosol] + 4 Na+ [extracellular] + NH3 [cytosol] -> Ca2+ [extracellular] + 4 Na+ [cytosol] + NH3 [extracellular]
   Genes: SLC24A1 or SLC24A2

3824. Ca ATPase, EC 3.6.3.6
   ATP [cytosol] + Ca2+ [cytosol] + H2O [cytosol] -> ADP [cytosol] + Ca2+ [extracellular] + H+ [extracellular] + Pi [cytosol]
   Genes: ATP2B4 or ATP2B3 or ATP2B1 or ATP2B2
   Evidence: PMID 7876199, 8396145

3825. MAR09581
   guanidine [cytosol] <-> guanidine [extracellular]
   Genes: SLC22A3 or SLC22A1

3826. MAR09582
   guanidine [extracellular] + H+ [extracellular] -> guanidine [cytosol] + H+ [cytosol]
   Genes: SLC47A1 or SLC47A2

3827. MAR09583
   metformin [cytosol] <-> metformin [extracellular]
   Genes: SLC22A2 or SLC22A1

3828. MAR09584
   H+ [extracellular] + metformin [extracellular] -> H+ [cytosol] + metformin [cytosol]
   Genes: SLC47A1 or SLC47A2

3829. MAR00018
   cholesterol [cytosol] <-> cholesterol [extracellular]
   Genes: NPC1L1

3830. MAR00444
   glycerol [cytosol] <-> glycerol [extracellular]
   Genes: AQP7 or AQP3
   Evidence: PMID 9124577

3831. Water And Glycerol Transport by Aqp
   glycerol [extracellular] + H2O [extracellular] <-> glycerol [cytosol] + H2O [cytosol]
   Genes: AQP9 or AQP10 or AQP7 or AQP3

3832. MAR00446
   glycerol [cytosol] <-> glycerol [mitochondria]
   Evidence: PMID 9124577

3833. MAR00469
   ATP [cytosol] + H2O [cytosol] + PE-LD pool [cytosol] -> ADP [cytosol] + H+ [cytosol] + PE-LD pool [extracellular] + Pi [cytosol]
   Evidence: PMID 12663868, 16622704, 17404808

3834. Phosphatidylethanolamine Flippase, EC 3.6.3.1
   ATP [cytosol] + H2O [cytosol] + PE-LD pool [extracellular] -> ADP [cytosol] + H+ [cytosol] + PE-LD pool [cytosol] + Pi [cytosol]
   Genes: ABCB4 or ATP8A1 or ATP10A
   Evidence: PMID 10198212, 10856717, 11353404

3835. MAR08528
   PE-LD pool [cytosol] <-> PE-LD pool [mitochondria]

3836. MAR08527
   PE-LD pool [cytosol] <-> PE-LD pool [Golgi apparatus]

3837. Phosphatidylethanolamine Flippase, EC 3.6.3.1
   ATP [cytosol] + H2O [cytosol] + PE-LD pool [cytosol] -> ADP [cytosol] + H+ [cytosol] + PE-LD pool [mitochondria] + Pi [cytosol]
   Genes: ATP8A1 or ATP10A
   Evidence: PMID 10198212, 10856717, 11353404

3838. Phosphatidylethanolamine Transport, EC 2.3.1.12
   PE-LD pool [extracellular] <-> PE-LD pool [cytosol]
   Evidence: PMID 11591435, 12814641, 15599942, 1679347, 7487879, 8188243

3839. MAR01086
   leukotriene E4 [cytosol] <-> leukotriene E4 [extracellular]
   Genes: SLC22A10
   Evidence: PMID 12883891, 12856180, 11023036, 1554704, 18021224, 4553030, 793184, 8725559, 8781017, 12739169

3840. MAR01910
   ATP [endoplasmic reticulum] + cholesterol [endoplasmic reticulum] + H2O [endoplasmic reticulum] -> ADP [endoplasmic reticulum] + cholesterol [cytosol] + H+ [endoplasmic reticulum] + Pi [endoplasmic reticulum]
   Evidence: PMID 15209530

3841. MAR01911
   ATP [cytosol] + cholesterol [cytosol] + H2O [cytosol] -> ADP [cytosol] + cholesterol [extracellular] + H+ [cytosol] + Pi [cytosol]
   Genes: (ABCG5 and ABCG8) or ABCA1 or ABCG1
   Evidence: PMID 12663868, 16622704, 17404808

3842. 3'-phosphoadenylyl-sulfate:cholesterol sulfotransferase, EC 2.8.2.2
   cholesterol + PAPS -> cholesterol-sulfate + H+ + PAP  (cytosol)
   Genes: SULT2B1 or SULT1A3

3843. MAR07949
   cholesterol-sulfate [cytosol] <-> cholesterol-sulfate [endoplasmic reticulum]

3844. Transport of Cholesterol Sulfate, Extracellular Space, within Lipoproteins
   cholesterol-sulfate [cytosol] -> cholesterol-sulfate [extracellular]
   Evidence: PMID 10998465

3845. MAR01915
   cholesterol [cytosol] <-> cholesterol [mitochondria]

3846. MAR05046
   cholesterol [lysosome] <-> cholesterol [mitochondria]
   Genes: STARD3

3847. Cholesterol Intracellular Transport
   cholesterol [endoplasmic reticulum] <-> cholesterol [mitochondria]
   Evidence: PMID 12370263, 12770731

3848. MAR01917
   cholesterol [cytosol] <-> cholesterol [lysosome]
   Genes: HDLBP or NPC1

3849. MAR05045
   cholesterol [lysosome] <-> cholesterol [endoplasmic reticulum]

3850. MAR01530
   cholesterol [cytosol] <-> cholesterol [endoplasmic reticulum]

3851. ATP-Binding Cassette (ABC) Tcdb:3.A.1.204.5
   ATP [endoplasmic reticulum] + cholesterol [endoplasmic reticulum] + H2O [endoplasmic reticulum] -> ADP [endoplasmic reticulum] + cholesterol [extracellular] + H+ [endoplasmic reticulum] + Pi [endoplasmic reticulum]
   Genes: ABCG5 and ABCG8
   Evidence: PMID 15209530

3852. MAR01916
   cholesterol [cytosol] <-> cholesterol [Golgi apparatus]
   Genes: HDLBP or NPC1

3853. MAR08661
   ATP [cytosol] + cholesterol [Golgi apparatus] + H2O [cytosol] -> ADP [cytosol] + cholesterol [cytosol] + H+ [cytosol] + Pi [cytosol]
   Genes: ABCA1

3854. MAR04321
   fructose [cytosol] <-> fructose [extracellular]
   Genes: SLC2A9 or SLC2A11 or SLC2A8 or SLC2A5 or SLC2A2 or SLC2A7
   Evidence: PMID 12750891

3855. MAR08872
   fructose [extracellular] + Na+ [extracellular] -> fructose [cytosol] + Na+ [cytosol]
   Genes: SLC5A9

3856. MAR04861
   inositol [cytosol] <-> inositol [extracellular]
   Genes: SLC2A13
   Evidence: PMID 10785372, 1313850, 1992775, 3085711, 7822436, 8240303

3857. MAR08911
   inositol [extracellular] + Na+ [extracellular] -> inositol [cytosol] + Na+ [cytosol]
   Genes: SLC5A3

3858. MAR04860
   inositol [cytosol] -> inositol [endoplasmic reticulum]
   Evidence: PMID 10785372, 1313850, 1992775, 3085711, 7822436, 8240303

3859. MAR08912
   inositol [extracellular] + 2 Na+ [extracellular] -> inositol [cytosol] + 2 Na+ [cytosol]
   Genes: SLC5A11 or SLC5A3

3860. MAR09611
   H+ [extracellular] + inositol [extracellular] -> H+ [cytosol] + inositol [cytosol]
   Genes: SLC2A13

3861. MAR04958
   ribose [cytosol] <-> ribose [extracellular]
   Evidence: PMID 15234337

3862. Ribose Transport in via Proton Symporter
   H+ [extracellular] + ribose [extracellular] -> H+ [cytosol] + ribose [cytosol]
   Evidence: PMID 15234337

3863. MAR04983
   Na+ [extracellular] + thymidine [extracellular] -> Na+ [cytosol] + thymidine [cytosol]
   Genes: SLC28A1
   Evidence: PMID 12856181, 10772724

3864. MAR05034
   thymidine [cytosol] <-> thymidine [extracellular]
   Genes: SLC29A1 or SLC29A2
   Evidence: PMID 12838422, 12006583, 14747464, 16595656, 17187757, 17279066, 7479738

3865. MAR06356
   2 Na+ [extracellular] + thymidine [extracellular] -> 2 Na+ [cytosol] + thymidine [cytosol]
   Genes: SLC28A3
   Evidence: PMID 12856181

3866. MAR05033
   thymidine [cytosol] <-> thymidine [mitochondria]
   Genes: SLC29A1
   Evidence: PMID 12838422, 12006583, 14747464, 16595656, 17187757, 17279066, 7479738

3867. MAR07726
   thymidine [cytosol] <-> thymidine [lysosome]
   Genes: SLC29A3

3868. Thymidine Transport in via Proton Symport Reversible
   H+ [extracellular] + thymidine [extracellular] <-> H+ [cytosol] + thymidine [cytosol]
   Genes: SLC28A3

3869. MAR04989
   nicotinate [cytosol] <-> nicotinate [extracellular]
   Evidence: PMID 17928533

3870. Transport of Nicotinate
   H+ [extracellular] + nicotinate [extracellular] -> H+ [cytosol] + nicotinate [cytosol]
   Genes: SLC22A13
   Evidence: PMID 18411268, 15728713

3871. Nicotinate Transport by Smct1
   Na+ [extracellular] + nicotinate [extracellular] <-> Na+ [cytosol] + nicotinate [cytosol]
   Genes: SLC5A8

3872. MAR04992
   creatine [cytosol] <-> creatine [extracellular]
   Genes: SLC6A8
   Evidence: PMID 11165387, 12110547, 12145274, 15918910, 3896131, 9386672

3873. MAR08429
   creatine [extracellular] + 2 Na+ [extracellular] -> creatine [cytosol] + 2 Na+ [cytosol]
   Genes: SLC6A8

3874. MAR08428
   creatine [cytosol] -> creatine [mitochondria]

3875. MAR04999
   histamine [cytosol] <-> histamine [extracellular]
   Genes: SLC22A2 or SLC22A3 or SLC22A1
   Evidence: PMID 12883891

3876. S-Adenosyl-L-Methionine:Histamine N-Tele-Methyltransferase, Extracellular
   histamine + SAM -> H+ + SAH + N-methylhistamine  (extracellular)
   Genes: HNMT
   Evidence: PMID 12358773

3877. MAR05003
   cytidine [cytosol] <-> cytidine [extracellular]
   Genes: SLC29A1 or SLC29A2
   Evidence: PMID 12838422, 12006583, 14747464, 16595656, 17187757, 17279066, 7479738

3878. MAR05038
   cytidine [extracellular] + Na+ [extracellular] -> cytidine [cytosol] + Na+ [cytosol]
   Genes: SLC28A1
   Evidence: PMID 12856181, 10772724

3879. MAR07723
   cytidine [cytosol] <-> cytidine [mitochondria]
   Genes: SLC29A1

3880. MAR08447
   cytidine [cytosol] <-> cytidine [nucleus]

3881. MAR07722
   cytidine [cytosol] <-> cytidine [lysosome]
   Genes: SLC29A3

3882. Cytidine Transport in via Proton Symport, Reversible
   cytidine [extracellular] + H+ [extracellular] <-> cytidine [cytosol] + H+ [cytosol]
   Genes: SLC28A3

3883. MAR06361
   cytidine [extracellular] + 2 Na+ [extracellular] -> cytidine [cytosol] + 2 Na+ [cytosol]
   Genes: SLC28A3
   Evidence: PMID 12856181

3884. MAR05008
   deoxyuridine [cytosol] <-> deoxyuridine [extracellular]
   Genes: SLC29A1 or SLC29A2
   Evidence: PMID 12838422, 12006583, 14747464, 16595656, 17187757, 17279066, 7479738

3885. MAR06352
   deoxyuridine [extracellular] + Na+ [extracellular] -> deoxyuridine [cytosol] + Na+ [cytosol]
   Genes: SLC28A2 or SLC28A1 or SLC28A3
   Evidence: PMID 12856181, 10772724

3886. MAR08868
   deoxyuridine [cytosol] <-> deoxyuridine [nucleus]

3887. MAR06362
   deoxyuridine [extracellular] + 2 Na+ [extracellular] -> deoxyuridine [cytosol] + 2 Na+ [cytosol]
   Genes: SLC28A3
   Evidence: PMID 12856181

3888. MAR05013
   spermine [cytosol] <-> spermine [extracellular]
   Genes: SLC22A1
   Evidence: PMID 1526979

3889. Spermine Transport via Proton Antiport
   H+ [cytosol] + spermine [extracellular] <-> H+ [extracellular] + spermine [cytosol]
   Evidence: PMID 21749716

3890. MAR06928
   spermine [cytosol] <-> spermine [peroxisome]

3891. MAR05021
   ascorbate [extracellular] + Na+ [extracellular] -> ascorbate [cytosol] + Na+ [cytosol]
   Genes: SLC23A2 or SLC23A1
   Evidence: PMID 14977409

3892. MAR08618
   ascorbate [cytosol] <-> ascorbate [extracellular]

3893. MAR06275
   ascorbate [extracellular] + 2 Na+ [extracellular] -> ascorbate [cytosol] + 2 Na+ [cytosol]
   Genes: SLC23A2 or SLC23A1
   Evidence: PMID 12845532

3894. Transport of L-Ascorbate by Svct1 Or Svct2 Transporter
   ascorbate [extracellular] + ATP [cytosol] + H2O [cytosol] + 2 Na+ [extracellular] -> ADP [cytosol] + ascorbate [cytosol] + H+ [cytosol] + 2 Na+ [cytosol] + Pi [cytosol]
   Genes: SLC23A2 or SLC23A1
   Evidence: PMID 18094143, 11396616, 17222174
   Note: https://doi.org/10.1258/000456306775141713 chapter 19, page 395-398

3895. MAR05035
   uridine [cytosol] <-> uridine [extracellular]
   Genes: SLC29A1 or SLC29A2
   Evidence: PMID 12838422, 12006583, 14747464, 16595656, 17187757, 17279066, 7479738

3896. MAR06351
   Na+ [extracellular] + uridine [extracellular] -> Na+ [cytosol] + uridine [cytosol]
   Genes: SLC28A2 or SLC28A1
   Evidence: PMID 12856181, 10772724

3897. MAR07719
   uridine [cytosol] <-> uridine [mitochondria]
   Genes: SLC29A1

3898. MAR08862
   uridine [cytosol] <-> uridine [nucleus]

3899. MAR07718
   uridine [cytosol] <-> uridine [lysosome]
   Genes: SLC29A3

3900. Uridine Transport in via Proton Symport Reversible
   H+ [extracellular] + uridine [extracellular] <-> H+ [cytosol] + uridine [cytosol]
   Genes: SLC28A3

3901. MAR06358
   2 Na+ [extracellular] + uridine [extracellular] -> 2 Na+ [cytosol] + uridine [cytosol]
   Genes: SLC28A3
   Evidence: PMID 12856181

3902. MAR05039
   deoxyadenosine [extracellular] + Na+ [extracellular] -> deoxyadenosine [cytosol] + Na+ [cytosol]
   Genes: SLC28A1
   Evidence: PMID 12856181, 10772724

3903. MAR06367
   deoxyadenosine [cytosol] <-> deoxyadenosine [extracellular]
   Genes: SLC29A1 or SLC29A2
   Evidence: PMID 12838422, 12006583, 14747464, 16595656, 17187757, 17279066, 7479738

3904. MAR06363
   deoxyadenosine [extracellular] + 2 Na+ [extracellular] -> deoxyadenosine [cytosol] + 2 Na+ [cytosol]
   Genes: SLC28A3
   Evidence: PMID 12856181

3905. MAR05040
   deoxycytidine [extracellular] + Na+ [extracellular] -> deoxycytidine [cytosol] + Na+ [cytosol]
   Genes: SLC28A1
   Evidence: PMID 12856181, 10772724

3906. MAR06368
   deoxycytidine [cytosol] <-> deoxycytidine [extracellular]
   Genes: SLC29A1 or SLC29A2
   Evidence: PMID 12838422, 12006583, 14747464, 16595656, 17187757, 17279066, 7479738

3907. MAR06364
   deoxycytidine [extracellular] + 2 Na+ [extracellular] -> deoxycytidine [cytosol] + 2 Na+ [cytosol]
   Genes: SLC28A3
   Evidence: PMID 12856181

3908. MAR08475
   deoxycytidine [cytosol] <-> deoxycytidine [mitochondria]
   Genes: SLC29A1 or SLC29A2
   Evidence: PMID 12838422, 12006583, 14747464, 16595656, 17187757, 17279066, 7479738

3909. MAR08476
   deoxycytidine [cytosol] <-> deoxycytidine [nucleus]
   Genes: SLC29A1 or SLC29A2
   Evidence: PMID 12838422, 12006583, 14747464, 16595656, 17187757, 17279066, 7479738

3910. MAR05041
   deoxyguanosine [extracellular] + Na+ [extracellular] -> deoxyguanosine [cytosol] + Na+ [cytosol]
   Genes: SLC28A2
   Evidence: PMID 12856181, 10772724

3911. MAR06366
   deoxyguanosine [cytosol] <-> deoxyguanosine [extracellular]
   Genes: SLC29A1 or SLC29A2
   Evidence: PMID 12838422, 12006583, 14747464, 16595656, 17187757, 17279066, 7479738

3912. MAR06359
   deoxyguanosine [extracellular] + 2 Na+ [extracellular] -> deoxyguanosine [cytosol] + 2 Na+ [cytosol]
   Genes: SLC28A3
   Evidence: PMID 12856181

3913. MAR04997
   deoxyguanosine [cytosol] -> deoxyguanosine [mitochondria]
   Genes: SLC29A1 or SLC29A2
   Evidence: PMID 12006583, 16595656, 17187757, 3566277

3914. MAR05987
   Fe2+ [extracellular] + H+ [extracellular] -> Fe2+ [cytosol] + H+ [cytosol]
   Genes: SLC11A1 or SLC11A2 or SLC40A1
   Evidence: PMID 14530970

3915. MAR09197
   Fe2+ [cytosol] -> Fe2+ [extracellular]
   Genes: SLC40A1

3916. MAR05420
   Fe2+ [cytosol] -> Fe2+ [mitochondria]
   Genes: SLC25A37 or SLC25A28

3917. Transport of Iron (Fe2+), Mitochondrial
   Fe2+ [cytosol] + H+ [inner mitochondria] -> Fe2+ [mitochondria] + H+ [mitochondria]
   Evidence: PMID 10383398, 12755454

3918. MAR05989
   H+ [extracellular] + zinc [extracellular] -> H+ [cytosol] + zinc [cytosol]
   Genes: SLC7A6 or SLC39A14 or SLC11A2 or SLC39A8 or SLC39A5 or SLC39A6 or SLC39A3 or SLC39A1 or SLC39A4 or SLC39A2 or SLC39A10
   Evidence: PMID 14530970

3919. MAR06370
   zinc [cytosol] -> zinc [extracellular]
   Genes: SLC30A1
   Evidence: PMID 12748859

3920. MAR09199
   zinc [cytosol] -> zinc [Golgi apparatus]
   Genes: SLC30A6 or SLC30A7

3921. MAR09200
   zinc [cytosol] <-> zinc [endoplasmic reticulum]
   Genes: SLC39A7

3922. MAR06059
   H+ [extracellular] + thiamin [extracellular] -> H+ [cytosol] + thiamin [cytosol]
   Genes: SLC19A2 or SLC19A3
   Evidence: PMID 14770311

3923. Thiamine Transport in via Proton Symport, Mitochondrial, EC 2.3.1.21
   thiamin [cytosol] + H+ [inner mitochondria] -> H+ [mitochondria] + thiamin [mitochondria]
   Evidence: PMID 12014993

3924. Transport of Thiamine
   ATP [cytosol] + H2O [cytosol] + thiamin [cytosol] -> ADP [cytosol] + H+ [cytosol] + Pi [cytosol] + thiamin [extracellular]
   Evidence: PMID 10964259, 8254515
   Note: https://doi.org/10.1258/000456306775141713 chapter 11, page 275

3925. Thiamine Transprot (Passive - Red Blood Cell)
   thiamin [extracellular] <-> thiamin [cytosol]
   Evidence: PMID 21749716

3926. Thiamine Transport in via Proton Antiport
   H+ [cytosol] + thiamin [extracellular] <-> H+ [extracellular] + thiamin [cytosol]
   Genes: SLC19A2 or SLC19A3

3927. MAR06241
   noradrenaline [cytosol] <-> noradrenaline [extracellular]
   Genes: SLC22A2 or SLC22A3 or SLC29A4 or SLC22A1
   Evidence: PMID 12883891

3928. MAR06242
   2 Na+ [extracellular] + noradrenaline [extracellular] -> 2 Na+ [cytosol] + noradrenaline [cytosol]
   Genes: SLC6A2 or SLC6A3

3929. MAR07637
   2 ATP [cytosol] + 2 H2O [cytosol] + 3 noradrenaline [cytosol] -> 2 ADP [cytosol] + 2 H+ [cytosol] + 3 noradrenaline [extracellular] + 2 Pi [cytosol]
   Genes: SLC18A1 or SLC18A2

3930. MAR09615
   Na+ [extracellular] + noradrenaline [extracellular] -> Na+ [cytosol] + noradrenaline [cytosol]
   Genes: SLC6A2 or SLC6A3

3931. Secretion of Noradrenaline  via Secretory Vesicle (ATP Driven), EC 2.7.7.18
   ATP [cytosol] + H2O [cytosol] + noradrenaline [cytosol] -> ADP [cytosol] + H+ [cytosol] + noradrenaline [extracellular] + Pi [cytosol]
   Genes: SLC18A1 or SLC18A2
   Evidence: PMID 12827358, 15383652

3932. MAR06243
   serotonin [cytosol] <-> serotonin [extracellular]
   Genes: SLC22A2 or SLC22A3 or SLC29A4 or SLC22A1
   Evidence: PMID 12883891

3933. MAR06244
   2 K+ [cytosol] + 2 Na+ [extracellular] + serotonin [extracellular] -> 2 K+ [extracellular] + 2 Na+ [cytosol] + serotonin [cytosol]
   Genes: SLC6A4

3934. Serotonin Transport by Ent4
   H+ [extracellular] + serotonin [extracellular] <-> H+ [cytosol] + serotonin [cytosol]
   Genes: SLC29A4

3935. MAR09612
   Na+ [extracellular] + serotonin [extracellular] -> Na+ [cytosol] + serotonin [cytosol]

3936. MAR06251
   LTD4 [cytosol] <-> LTD4 [extracellular]
   Evidence: PMID 12883891, 12856180, 11023036, 1554704, 18021224, 4553030, 793184, 8725559, 8781017, 12739169

3937. MAR06253
   thromboxane B2 [cytosol] <-> thromboxane B2 [extracellular]
   Genes: SLC22A10
   Evidence: PMID 12883891, 12856180, 11023036, 1554704, 18021224, 4553030, 793184, 8725559, 8781017, 12739169

3938. MAR06254
   leukotriene A4 [cytosol] <-> leukotriene A4 [extracellular]
   Genes: SLC22A10
   Evidence: PMID 12883891, 12856180, 11023036, 1554704, 18021224, 4553030, 793184, 8725559, 8781017, 12739169

3939. MAR06255
   leukotriene B4 [cytosol] <-> leukotriene B4 [extracellular]
   Genes: SLC22A10
   Evidence: PMID 12883891, 12856180, 11023036, 1554704, 18021224, 4553030, 793184, 8725559, 8781017, 12739169

3940. MAR06256
   leukotriene F4 [cytosol] <-> leukotriene F4 [extracellular]
   Genes: SLC22A10
   Evidence: PMID 12883891, 12856180, 11023036, 1554704, 18021224, 4553030, 793184, 8725559, 8781017, 12739169

3941. MAR06257
   reverse triiodthyronine [cytosol] <-> reverse triiodthyronine [extracellular]
   Genes: SLCO4A1 or SLCO1B1 or SLCO1C1
   Evidence: PMID 12883891, 12856180, 11023036, 1554704, 18021224, 4553030, 793184, 8725559, 8781017, 12739169

3942. MAR06259
   prostaglandin A1 [cytosol] <-> prostaglandin A1 [extracellular]
   Genes: SLC22A10
   Evidence: PMID 12883891, 12856180, 11023036, 1554704, 18021224, 4553030, 793184, 8725559, 8781017, 12739169

3943. MAR06261
   prostaglandin B1 [cytosol] <-> prostaglandin B1 [extracellular]
   Genes: SLC22A10
   Evidence: PMID 12883891, 12856180, 11023036, 1554704, 18021224, 4553030, 793184, 8725559, 8781017, 12739169

3944. MAR06262
   prostaglandin B2 [cytosol] <-> prostaglandin B2 [extracellular]
   Genes: SLC22A10
   Evidence: PMID 12883891, 12856180, 11023036, 1554704, 18021224, 4553030, 793184, 8725559, 8781017, 12739169

3945. MAR06263
   prostaglandin C1 [cytosol] <-> prostaglandin C1 [extracellular]
   Genes: SLC22A10
   Evidence: PMID 12883891, 12856180, 11023036, 1554704, 18021224, 4553030, 793184, 8725559, 8781017, 12739169

3946. MAR06264
   prostaglandin C2 [cytosol] <-> prostaglandin C2 [extracellular]
   Genes: SLC22A10
   Evidence: PMID 12883891, 12856180, 11023036, 1554704, 18021224, 4553030, 793184, 8725559, 8781017, 12739169

3947. MAR06265
   prostaglandin D1 [cytosol] <-> prostaglandin D1 [extracellular]
   Genes: SLC22A10
   Evidence: PMID 12883891, 12856180, 11023036, 1554704, 18021224, 4553030, 793184, 8725559, 8781017, 12739169

3948. MAR06354
   deoxyinosine [extracellular] + Na+ [extracellular] -> deoxyinosine [cytosol] + Na+ [cytosol]
   Genes: SLC28A2 or SLC28A3
   Evidence: PMID 12856181, 10772724

3949. MAR06369
   deoxyinosine [cytosol] -> deoxyinosine [extracellular]
   Genes: SLC29A1 or SLC29A2
   Evidence: PMID 12838422, 12006583, 14747464, 16595656, 17187757, 17279066, 7479738

3950. MAR06365
   deoxyinosine [extracellular] + 2 Na+ [extracellular] -> deoxyinosine [cytosol] + 2 Na+ [cytosol]
   Genes: SLC28A3
   Evidence: PMID 12856181

3951. MAR06392
   ATP [cytosol] + H2O [cytosol] + sulfotaurolithocholate [cytosol] -> ADP [cytosol] + H+ [cytosol] + Pi [cytosol] + sulfotaurolithocholate [extracellular]
   Genes: ABCC1
   Evidence: PMID 17404808

3952. MAR09621
   Na+ [extracellular] + sulfotaurolithocholate [extracellular] -> Na+ [cytosol] + sulfotaurolithocholate [cytosol]
   Genes: SLC10A6

3953. MAR06991
   nitrite [cytosol] <-> nitrite [extracellular]

3954. Nitrite Dioxide Transport, Assumed Diffusion
   H+ [extracellular] + nitrite [extracellular] <-> H+ [cytosol] + nitrite [cytosol]

3955. MAR07633
   2 ATP [cytosol] + 2 H2O [cytosol] + 3 histamine [cytosol] -> 2 ADP [cytosol] + 2 H+ [cytosol] + 3 histamine [extracellular] + 2 Pi [cytosol]
   Genes: SLC18A1 or SLC18A2

3956. MAR07639
   D-aspartate [extracellular] + H+ [extracellular] + K+ [cytosol] + 3 Na+ [extracellular] -> D-aspartate [cytosol] + H+ [cytosol] + K+ [extracellular] + 3 Na+ [cytosol]
   Genes: SLC1A3 or SLC1A6 or SLC1A1 or SLC1A2 or SLC1A7

3957. MAR07640
   D-aspartate [cytosol] <-> D-aspartate [peroxisome]

3958. D-Aspartate Transport, Extracellular
   D-aspartate [cytosol] <-> D-aspartate [extracellular]
   Note: D-aspartate may exit by diffusion or require specific transporters.

3959. MAR07666
   biotin [extracellular] + H+ [extracellular] -> biotin [cytosol] + H+ [cytosol]
   Genes: SLC16A1

3960. MAR07665
   biotin [cytosol] <-> biotin [nucleus]

3961. Biotin Reversible Transport via Proton Symport, Mitochondria, EC 3.5.1.12
   biotin [cytosol] + H+ [cytosol] <-> H+ [mitochondria] + biotin [mitochondria]
   Genes: SLC16A1
   Evidence: PMID 12949353, 15121743, 16011464

3962. Release of Biotin Across the Basolatral Membrane
   biotin [cytosol] -> biotin [extracellular]
   Evidence: PMID 1953660, 21749321
   Note: https://doi.org/10.1258/000456306775141713 chapter 16, page 339-340

3963. MAR07667
   ATP [cytosol] + biotin [extracellular] + H2O [cytosol] + 2 Na+ [extracellular] -> ADP [cytosol] + biotin [cytosol] + H+ [cytosol] + 2 Na+ [cytosol] + Pi [cytosol]
   Genes: SLC5A6

3964. MAR09609
   biotin [extracellular] + 2 Na+ [extracellular] -> biotin [cytosol] + 2 Na+ [cytosol]
   Genes: SLC5A6

3965. Biotin Transport via Sodium Symport
   ATP [cytosol] + biotin [extracellular] + H2O [cytosol] + Na+ [extracellular] -> ADP [cytosol] + biotin [cytosol] + H+ [cytosol] + Na+ [cytosol] + Pi [cytosol]
   Genes: SLC5A6
   Evidence: PMID 10329687, 10334869, 12646417, 15561972, 9516450

3966. Biotin Uptake (Antiport)
   biotin [extracellular] + H+ [cytosol] -> biotin [cytosol] + H+ [extracellular]
   Genes: SLC19A3
   Evidence: PMID 14770311, 15623830

3967. MAR08015
   vitamin D3 [cytosol] -> vitamin D3 [extracellular]

3968. MAR08364
   acetone [extracellular] + H+ [extracellular] -> acetone [cytosol] + H+ [cytosol]
   Genes: SLC16A7 or SLC16A3 or SLC16A1

3969. MAR08365
   acetone [cytosol] + H+ [inner mitochondria] -> acetone [mitochondria] + H+ [mitochondria]
   Genes: SLC16A1

3970. Free Diffusion
   acetone [mitochondria] -> acetone [extracellular]
   Evidence: PMID 4358819

3971. MAR08922
   2 ATP [cytosol] + 2 H2O [cytosol] + 3 L-metanephrine [cytosol] -> 2 ADP [cytosol] + 2 H+ [cytosol] + 3 L-metanephrine [extracellular] + 2 Pi [cytosol]

3972. Transport of Metanephrine
   L-metanephrine [extracellular] <-> L-metanephrine [cytosol]
   Evidence: PMID 24870542

3973. Metanephrine Secretion via Secretory Vesicle (ATP Driven), EC 1.1.1.37
   ATP [cytosol] + H2O [cytosol] + L-metanephrine [cytosol] -> ADP [cytosol] + H+ [cytosol] + L-metanephrine [extracellular] + Pi [cytosol]

3974. MAR08923
   ATP [cytosol] + H2O [cytosol] + phylloquinone [extracellular] -> ADP [cytosol] + H+ [cytosol] + phylloquinone [cytosol] + Pi [cytosol]

3975. Transport of Vitamin K into Lymph
   phylloquinone [cytosol] -> phylloquinone [extracellular]
   Evidence: PMID 18841274

3976. MAR08929
   D-proline [extracellular] + H+ [extracellular] -> D-proline [cytosol] + H+ [cytosol]
   Genes: SLC36A1

3977. MAR08928
   D-proline [cytosol] + H+ [cytosol] <-> D-proline [lysosome] + H+ [lysosome]
   Genes: SLC36A1

3978. D-Proline Transport, Extracellular
   D-proline [cytosol] <-> D-proline [extracellular]
   Note: added during gap-filling. Diffusion into the blood is assumed.

3979. MAR09178
   etiocholanolone [cytosol] <-> etiocholanolone [extracellular]

3980. MAR09180
   D-ornithine [cytosol] <-> D-ornithine [extracellular]

3981. Transport of Ornithine, Extracellular Space
   D-ornithine [cytosol] + H+ [extracellular] <-> D-ornithine [extracellular] + H+ [cytosol]
   Evidence: PMID 12807890

3982. MAR09195
   creatinine [cytosol] <-> creatinine [extracellular]
   Genes: SLC22A2

3983. MAR09619
   creatinine [extracellular] + H+ [extracellular] -> creatinine [cytosol] + H+ [cytosol]
   Genes: SLC47A1 or SLC47A2

3984. MAR02116
   vitamin D3 [cytosol] + H+ [inner mitochondria] -> H+ [mitochondria] + vitamin D3 [mitochondria]
   Genes: FOSL1

3985. Vitamin D3 Transport from Mitochondria
   vitamin D3 [mitochondria] <-> vitamin D3 [cytosol]

3986. MAR02127
   calcitriol [cytosol] <-> calcitriol [mitochondria]

3987. calcitriol,adrenodoxin:oxygen oxidoreductase (24-hydroxylating), EC 1.14.13.126
   calcitriol + H+ + NADPH + O2 -> calcitetrol + H2O + NADP+  (mitochondria)
   Genes: CYP24A1

3988. MAR04743
   5-aminolevulinate [cytosol] <-> 5-aminolevulinate [mitochondria]

3989. MAR01104
   leukotriene B4 [cytosol] <-> leukotriene B4 [peroxisome]

3990. MAR01286
   leukotriene E4 [cytosol] -> leukotriene E4 [peroxisome]

3991. MAR09179
   D-ornithine [cytosol] <-> D-ornithine [peroxisome]

3992. Transport of Ornithine, Peroxisomal
   D-ornithine [peroxisome] + H+ [cytosol] <-> D-ornithine [cytosol] + H+ [peroxisome]
   Evidence: PMID 12807890

3993. MAR01089
   leukotriene E4 [cytosol] <-> leukotriene E4 [nucleus]

3994. MAR01094
   leukotriene A4 [cytosol] <-> leukotriene A4 [nucleus]

3995. MAR05424
   N-acetylneuraminate [cytosol] <-> N-acetylneuraminate [nucleus]

3996. MAR07196
   H+ [cytosol] + N-acetylneuraminate [cytosol] <-> H+ [lysosome] + N-acetylneuraminate [lysosome]
   Genes: SLC17A5

3997. Transport of Thromboxane B2
   thromboxane B2 [cytosol] <-> thromboxane B2 [endoplasmic reticulum]

3998. MAR01672
   7alpha-hydroxycholest-4-en-3-one [cytosol] <-> 7alpha-hydroxycholest-4-en-3-one [endoplasmic reticulum]
   Evidence: PMID 12543708

3999. Active Transport
   7alpha-hydroxycholest-4-en-3-one [endoplasmic reticulum] + ATP [endoplasmic reticulum] + H2O [endoplasmic reticulum] -> 7alpha-hydroxycholest-4-en-3-one [cytosol] + ADP [endoplasmic reticulum] + H+ [endoplasmic reticulum] + Pi [endoplasmic reticulum]
   Evidence: PMID 12543708

4000. Transport of 7Alpha-Hydroxycholest-4-En-3-One, Active Transport
   7alpha-hydroxycholest-4-en-3-one [cytosol] + ATP [cytosol] + H2O [cytosol] -> ADP [cytosol] + H+ [cytosol] + Pi [cytosol] + 7alpha-hydroxycholest-4-en-3-one [extracellular]
   Genes: ABCB11 or ABCC3 or ABCC11
   Evidence: PMID 19498215

4001. Transport of 7Alpha-Hydroxycholest-4-En-3-One, Sodium Symport
   7alpha-hydroxycholest-4-en-3-one [cytosol] + Na+ [cytosol] <-> Na+ [extracellular] + 7alpha-hydroxycholest-4-en-3-one [extracellular]
   Genes: SLC10A1
   Evidence: PMID 19498215

4002. MAR08553
   LTD4 [cytosol] <-> LTD4 [endoplasmic reticulum]

4003. MAR08914
   leukotriene A4 [cytosol] <-> leukotriene A4 [endoplasmic reticulum]

4004. MAR08915
   leukotriene B4 [cytosol] <-> leukotriene B4 [endoplasmic reticulum]

4005. MAR09177
   etiocholanolone [cytosol] <-> etiocholanolone [endoplasmic reticulum]

4006. Transport of 3Alpha-Hydroxy-5Beta-Androstan-17-One, Endoplasmatic Reticulum
   ATP [cytosol] + etiocholanolone [endoplasmic reticulum] + H2O [cytosol] -> ADP [cytosol] + etiocholanolone [cytosol] + H+ [cytosol] + Pi [cytosol]
   Evidence: PMID 15290871

4007. Transport of 3Alpha-Hydroxy-5Beta-Androstan-17-One, Extracellular
   ATP [cytosol] + etiocholanolone [cytosol] + H2O [cytosol] -> ADP [cytosol] + etiocholanolone [extracellular] + H+ [cytosol] + Pi [cytosol]
   Genes: ABCB1
   Evidence: PMID 15290871

4008. Histamine Secretion via Secretory Vesicle (ATP Driven), EC 2.7.1.1
   ATP [cytosol] + H2O [cytosol] + histamine [cytosol] -> ADP [cytosol] + H+ [cytosol] + histamine [extracellular] + Pi [cytosol]
   Genes: SLC18A1 or SLC18A2
   Evidence: PMID 12827358, 15383652

4009. Transport of Pristanoyl Coenzyme A, Peroxisomal
   Pristanoyl Coenzyme A [peroxisome] <-> Pristanoyl Coenzyme A [cytosol]

4010. Transport of Pristanoylcoa from Cytosol to Peroxisomes.
   ATP [cytosol] + H2O [cytosol] + Pristanoyl Coenzyme A [cytosol] -> ADP [cytosol] + H+ [cytosol] + Pi [cytosol] + Pristanoyl Coenzyme A [peroxisome]
   Genes: ABCD3
   Evidence: PMID 11356164

4011. Phosphatidylserine Scramblase
   PS-LD pool [cytosol] <-> PS-LD pool [Golgi apparatus]
   Evidence: PMID 10856717

4012. Phosphatidylserine Flippase
   ATP [cytosol] + H2O [cytosol] + PS-LD pool [extracellular] -> ADP [cytosol] + H+ [cytosol] + Pi [cytosol] + PS-LD pool [cytosol]
   Genes: ATP8A1 or ATP10A
   Evidence: PMID 10198212, 10856717, 11353404

4013. Phosphatidylserine Flippase
   ATP [cytosol] + H2O [cytosol] + PS-LD pool [cytosol] -> ADP [cytosol] + H+ [cytosol] + Pi [cytosol] + PS-LD pool [mitochondria]
   Genes: ATP8A1 or ATP10A
   Evidence: PMID 10198212, 10856717, 11353404

4014. Transport of Phosphatidylserine, EC 2.7.8.8
   PS-LD pool [extracellular] <-> PS-LD pool [cytosol]

4015. Phosphatidylserine Transport by ABCa1
   ATP [cytosol] + H2O [cytosol] + PS-LD pool [cytosol] -> ADP [cytosol] + H+ [cytosol] + Pi [cytosol] + PS-LD pool [extracellular]
   Genes: ABCA1

4016. Release of B12 by SIMPle Diffusion
   cobamide-coenzyme [cytosol] -> cobamide-coenzyme [extracellular]
   Note: https://books.google.se/books/about/Advanced_Nutrition_and_Human_Metabolism.html?id=6CBrPX8oIX8C Sareen S. Gropper, Jack L. Smith, James L. Groff (2009) Advanced nutrition and human metabolism, Wadsworth cengage learning, 5th edition, page 359-360.

4017. Transport of Adenosylcobalamin into the Intestine
   cobamide-coenzyme [extracellular] -> cobamide-coenzyme [cytosol]
   Genes: CUBN and CBLIF and AMN
   Evidence: PMID 19832808
   Note: Janos Zempleni, Robert B. Rucker, Donald B. McCormick, John W. Suttie (2007) Handbook of vitamins, CRC press, chapter 13, page 418-422

4018. Transport of Glycylproline by the Apical Pept1 Amino Acid Transporters
   H+ [extracellular] + Glycylproline [extracellular] -> H+ [cytosol] + Glycylproline [cytosol]
   Genes: SLC15A1
   Evidence: PMID 7858848, 14965252, 14977407, 10330047

4019. Transport of Glycylproline
   Glycylproline [cytosol] <-> Glycylproline [extracellular]
   Evidence: PMID 24870542

4020. Transport of Leucylleucine by the Apical Pept1 Amino Acid Transporters
   H+ [extracellular] + Leucylleucine [extracellular] -> H+ [cytosol] + Leucylleucine [cytosol]
   Genes: SLC15A1
   Evidence: PMID 7858848, 14965252, 14977407, 10330047

4021. Transport of Leucylleucine, Reversible
   Leucylleucine [cytosol] <-> Leucylleucine [extracellular]
   Evidence: PMID 24870542

4022. Transport of Prolylglycine by the Apical Pept1 Amino Acid Transporters
   H+ [extracellular] + L-Prolinylglycine [extracellular] -> H+ [cytosol] + L-Prolinylglycine [cytosol]
   Genes: SLC15A1
   Evidence: PMID 7858848, 14965252, 14977407, 10330047

4023. Transport of Prolylglycine
   L-Prolinylglycine [cytosol] <-> L-Prolinylglycine [extracellular]
   Evidence: PMID 24870542

4024. Tanslocation of 1-Alpha, 25-Dihydroxyvitamin D3 to Nucleus
   calcitriol [cytosol] -> calcitriol [nucleus]
   Evidence: PMID 16374421

4025. Vitamin Transport by ABCa4
   ATP [cytosol] + H2O [cytosol] + retinal [extracellular] -> ADP [cytosol] + H+ [cytosol] + Pi [cytosol] + retinal [cytosol]
   Genes: ABCA4

4026. Transport of Retinal
   retinal [cytosol] <-> retinal [extracellular]
   Evidence: PMID 24870542

4027. Transport of 6Z,9Z-Octadecadienoylcarnitine
   (6Z,9Z)-octadecadienoylcarnitine [cytosol] + Na+ [cytosol] -> Na+ [extracellular] + (6Z,9Z)-octadecadienoylcarnitine [extracellular]
   Genes: SLC22A5

4028. Transport of 6Z,9Z-Octadecadienoylcarnitine
   (6Z,9Z)-octadecadienoylcarnitine [extracellular] <-> (6Z,9Z)-octadecadienoylcarnitine [cytosol]

4029. Transport of L-Oleoylcarnitine
   Na+ [cytosol] + octadecenoylcarnitine(5) [cytosol] -> Na+ [extracellular] + octadecenoylcarnitine(5) [extracellular]
   Genes: SLC22A5

4030. Transport of L-Oleoylcarnitine
   octadecenoylcarnitine(5) [extracellular] <-> octadecenoylcarnitine(5) [cytosol]

4031. Transport of O-Octadecanoyl-R-Carnitine
   Na+ [cytosol] + stearoylcarnitine [cytosol] -> Na+ [extracellular] + stearoylcarnitine [extracellular]
   Genes: SLC22A5

4032. Transport of O-Octadecanoyl-R-Carnitine
   stearoylcarnitine [extracellular] <-> stearoylcarnitine [cytosol]